Cholesterol metabolism in Staphylococcus epidermidis NIHLM053
Subsystem of AGORA2 Staphylococcus epidermidis NIHLM053, a genome-scale metabolic model of Staphylococcus epidermidis NIHLM053, version 2.01. It holds 4 reactions and 4 genes.

1. Dimethylallyltranstransferase, EC 2.5.1.1
   Dimethylallyl diphosphate + Isopentenyl diphosphate -> Geranyl diphosphate + Diphosphate  (cytosol)
   Genes: HMPREF9988_RS04390 and unknown genes

2. Geranyltranstransferase, EC 2.5.1.10
   Geranyl diphosphate + Isopentenyl diphosphate -> Farnesyl diphosphate + Diphosphate  (cytosol)
   Genes: unknown genes and HMPREF9988_RS04390 and unknown gene) or HMPREF9988_RS04390

3. Farnesyltranstransferase, EC 2.5.1.29
   Farnesyl diphosphate + Isopentenyl diphosphate -> 2-trans,6-trans,10-trans-geranylgeranyl diphosphate(3-) + Diphosphate  (cytosol)
   Genes: HMPREF9988_RS03550 or HMPREF9988_RS03560

4. Farnesyltranstransferase (Trans, Trans, Cis-Geranylgeranyl Diphosphate-Generating), EC 2.5.1.-
   Farnesyl diphosphate + Isopentenyl diphosphate -> Diphosphate + trans,trans,cis-Geranylgeranyl diphosphate  (cytosol)
   Genes: HMPREF9988_RS01915

Genes: HMPREF9988_RS04390, HMPREF9988_RS03550, HMPREF9988_RS03560, HMPREF9988_RS01915